Reactions with no subsystem in Escherichia coli 2875150
Subsystem of AGORA2 Escherichia coli 2875150, a genome-scale metabolic model of Escherichia coli 2875150, version 2.01. It holds 39 reactions and 18 genes.

1. ATP synthase (four protons for one ATP), periplasmatic (ATPS4pp)
   ADP [cytosol] + 4 H+ [periplasm] + phosphate [cytosol] → ATP [cytosol] + H2O [cytosol] + 3 H+ [cytosol]

2. cytochrome oxidase bd (ubiquinol-8: 2 protons), periplasmatic (CYTBDpp)
   2 H+ [cytosol] + 0.5 O2 [cytosol] + Ubiquinol-8 [cytosol] → H2O [cytosol] + 2 H+ [periplasm] + Ubiquinone-8 [cytosol]

3. formate dehydrogenase (quinone-8: 2 protons), periplasmatic (FDH2pp)
   Formate [cytosol] + 3 H+ [cytosol] + Ubiquinone-8 [cytosol] → CO2 [cytosol] + 2 H+ [periplasm] + Ubiquinol-8 [cytosol]

4. FMNH2-dependent monooxygenase (FDMO), EC 1.14.14.5
   Reduced FMN + Isethionic acid + O2 → FMN + glycolaldehyde + H2O + H+ + Sulfite  (cytosol)
   Genes: EC2875150_RS17605 or WP_000056006.1
   MetaNetX MNXR82815

5. FMNH2-dependent monooxygenase (methanesulfonate) (FDMO2), EC 1.14.14.34, 1.14.14.5, 1.14.14.
   Reduced FMN + methanesulfonate + O2 → formaldehyde + FMN + H2O + H+ + Sulfite  (cytosol)
   Genes: WP_000056006.1 or EC2875150_RS17605
   MetaNetX MNXR82816

6. FMNH2-dependent monooxygenase (ethanesulfonate) (FDMO3)
   ethanesulfonate + Reduced FMN + O2 → Acetaldehyde + FMN + H2O + H+ + Sulfite  (cytosol)
   Genes: WP_000056006.1 or EC2875150_RS17605
   MetaNetX MNXR82817

7. FMNH2-dependent monooxygenase (butanesulfonate) (FDMO4), EC 1.14.14.5
   butanesulfonate + Reduced FMN + O2 → Butanal + FMN + H2O + H+ + Sulfite  (cytosol)
   Genes: EC2875150_RS17605 or WP_000056006.1
   MetaNetX MNXR82818

8. FMN-dependent monooxygenase (hexanesulfonate) (FDMO5)
   Reduced FMN + hexanesulfonate + O2 → FMN + H2O + H+ + hexanal + Sulfite  (cytosol)
   Genes: EC2875150_RS17605 or WP_000056006.1
   MetaNetX MNXR94327

9. FMNH2-dependent monooxygenase (sulfoacetate) (FDMO6)
   Reduced FMN + O2 + sulfoacetate → FMN + glyoxylate + H2O + H+ + Sulfite  (cytosol)
   Genes: EC2875150_RS17605 or WP_000056006.1
   MetaNetX MNXR82820

10. Fe2 NAD oxidoreductase (FE2DH)
   2 Fe2+ + H+ + NAD+ ⇌ 2 Fe3+ + NADH  (cytosol)
   Genes: EC2875150_RS18260
   MetaNetX MNXR7459

11. bio1
   0.0079397 10-Formyltetrahydrofolate + 0.0079397 2-Demethylmenaquinone 8 + 0.0079397 5-Methyltetrahydrofolate + 0.0079397 acyl carrier protein + 0.0018061 Peptidoglycan polymer (n subunits) + 0.0079397 Adenosylcobalamin + 0.26756 L-alanine + 0.0079397 S-Adenosyl-L-methionine + 0.1934 L-arginine + 0.14833 L-asparagine + 0.14833 L-aspartate + 41.2914 ATP + 0.0079397 calcium(2+) + 0.0079397 Chloride + 0.0085871 cardiolipin (tetraoctadecanoyl, n-C18:0) + 0.0085871 cardiolipin (14-methyl-hexadecanoyl, anteiso-C17) + 0.0085871 cardiolipin (15-methyl-hexadecanoyl, iso-C17) + 0.0079397 CoA + 0.0079397 Co2+ + 0.025039 core oligosaccharide lipid A + 0.026124 CTP + 0.0079397 Cu2+ + 0.056954 L-cysteine + 0.013275 dATP + 0.013598 dCTP + 0.013598 dGTP + DNA replication + 0.02504 dTDP-L-rhamnose + 0.013275 dTTP + 0.0079397 FAD + 0.0079397 Fe2+ + 0.0079397 Fe3+ + 0.261 L-glutamine + 0.261 L-glutamate + 0.40933 Glycine + 0.0079397 Reduced glutathione + 0.042403 GTP + 41.257 H+ + 0.081948 L-histidine + 0.27043 L-isoleucine + 0.0079397 potassium + 0.02504 KDO(2)-lipid IV(A) with laurate + 0.34746 L-leucine + 0.3237 L-lysine + 0.1135 L-methionine + 0.0079397 magnesium + 0.0079397 Mn2+ + 0.0079397 Menaquinone 8 + 0.0079397 NAD+ + 0.0079397 NADP+ + 0.0085871 phosphatidylethanolamine (dioctadecanoyl, n-C18:0) + 0.0085871 Phosphatidylethanolamine (14-methyl-hexadecanoyl, anteiso-C17) + 0.0085871 Phosphatidylethanolamine (15-methyl-hexadecanoyl, iso-C17) + 0.0085871 Phosphatidylglycerol (dioctadecanoyl, n-C18:0) + 0.0085871 Phosphatidylglycerol (14-methyl-hexadecanoyl, anteiso-C17) + 0.0085871 Phosphatidylglycerol (15-methyl-hexadecanoyl, iso-C17) + 0.17619 L-phenylalanine + 0.0079397 Protoheme + 0.16103 L-proline + Protein biosynthesis + 0.0079397 Putrescine + 0.0079397 Pyridoxal 5-phosphate + 0.0079397 Ubiquinone-8 + 0.0079397 Riboflavin + RNA transcription + 0.21675 L-serine + 0.0079397 Siroheme + 0.0079397 sulfate + 0.0079397 Spermidine + 0.0079397 5,6,7,8-Tetrahydrofolate + 0.0079397 Thiamine diphosphate + 0.18684 L-threonine + 0.054496 L-tryptophan + 0.11104 L-tyrosine + 0.0018061 Undecaprenyl diphosphate + 0.028225 UTP + 0.30772 L-valine + 0.0079397 Zinc → 0.0072242 Peptidoglycan polymer (n-1 subunits) + 41.257 ADP + 0.0079397 apoprotein + Produced biomass + 0.0079397 Cobinamide + 0.0079397 5,6-Dimethylbenzimidazole + 45.354 H2O + 41.2491 phosphate + 0.18489 Diphosphate  (cytosol)

12. flavin reductase (NAD) (FLVRx), EC 1.5.1.36, 1.5.1.41
   H+ + NADH + Riboflavin → NAD+ + Reduced riboflavin  (cytosol)
   Genes: EC2875150_RS19800
   MetaNetX MNXR82867

13. frdo (FRDO), EC 1.18.1.2
   Reduced ferredoxin + NADP+ → Oxidized ferredoxin + H+ + NADPH  (cytosol)
   Genes: WP_000796332.1 or EC2875150_RS02720 or WP_001287001.1

14. hydrogen:ferredoxin oxidoreductase (HYD4), EC 1.12.7.2
   Reduced ferredoxin → Oxidized ferredoxin + Hydrogen  (cytosol)

15. hydrogenase (ubiquinone-8: 2 protons), periplasmatic (HYD1pp)
   Hydrogen [cytosol] + 2 H+ [cytosol] + Ubiquinone-8 [cytosol] → 2 H+ [periplasm] + Ubiquinol-8 [cytosol]

16. Hydrogenase (menaquinone8: 2 protons), periplasmatic (HYD2pp)
   Hydrogen [cytosol] + 2 H+ [cytosol] + Menaquinone 8 [cytosol] → 2 H+ [periplasm] + Menaquinol 8 [cytosol]

17. Cytochrome oxidase, proton pump (Menaquinol), periplasmatic (CYOmqpp)
   4 H+ [cytosol] + Menaquinol 8 [cytosol] + 0.5 O2 [cytosol] → H2O [cytosol] + 4 H+ [periplasm] + Menaquinone 8 [cytosol]

18. NADH dehydrogenase (menaquinone-8 & 0 protons) (NADH10), EC 1.6.5.3
   H+ + Menaquinone 8 + NADH → Menaquinol 8 + NAD+  (cytosol)
   Genes: EC2875150_RS16800 or WP_000211045.1
   MetaNetX MNXR83428

19. cytochrome oxidase bd (menaquinol-8: 2 protons), periplasmatic (CYTBD2pp)
   2 H+ [cytosol] + Menaquinol 8 [cytosol] + 0.5 O2 [cytosol] → H2O [cytosol] + 2 H+ [periplasm] + Menaquinone 8 [cytosol]

20. Dimethyl sulfoxide reductase (Menaquinol 8) (DMSOR1), EC 1.8.5.3
   Dimethyl sulfoxide + Menaquinol 8 → Dimethyl sulfide + H2O + Menaquinone 8  (cytosol)
   Genes: EC2875150_RS17815 and EC2875150_RS17810 and EC2875150_RS17805
   MetaNetX MNXR26703

21. Dimethyl sulfoxide reductase (Menaquinol), periplasmatic (DMSORmqpp)
   Dimethyl sulfoxide [periplasm] + Menaquinol 8 [cytosol] → Dimethyl sulfide [periplasm] + H2O [periplasm] + Menaquinone 8 [cytosol]

22. Ammonia-forming cytochrome c nitrite reductase, periplasmic (Menaquinol), periplasmatic (NO2rPmqpp)
   2 H+ [periplasm] + 3 Menaquinol 8 [cytosol] + Nitrite [periplasm] → 2 H2O [periplasm] + 3 Menaquinone 8 [cytosol] + Ammonium [periplasm]

23. Nitrate reductase (Menaquinol-8), periplasmatic (NO3R2pp)
   2 H+ [cytosol] + Menaquinol 8 [cytosol] + Nitrate [cytosol] → H2O [cytosol] + 2 H+ [periplasm] + Menaquinone 8 [cytosol] + Nitrite [cytosol]

24. Cytochrome c nitrite reductase (NTRIR5), EC 1.7.2.2
   6 Ferricytochrome c + 2 H2O + Ammonium ⇌ 6 Ferrocytochrome C + 8 H+ + Nitrite  (cytosol)
   Genes: EC2875150_RS01950
   MetaNetX MNXR93873

25. Respiratory nitrate reductase, periplasmic (Menaquinol), periplasmatic (NO3rPmqpp)
   Menaquinol 8 [cytosol] + Nitrate [periplasm] → H2O [periplasm] + Menaquinone 8 [cytosol] + Nitrite [periplasm]

26. Ammonia-forming cytochrome c nitrite reductase, periplasmic (Ubiquinol), periplasmatic (NO2rPuqpp)
   2 H+ [periplasm] + Nitrite [periplasm] + 3 Ubiquinol-8 [cytosol] → 2 H2O [periplasm] + Ammonium [periplasm] + 3 Ubiquinone-8 [cytosol]

27. Trimethylamine N-oxide reductase (menaquinol 8) (TMAOR1), EC 1.6.6.9
   H+ + Menaquinol 8 + Trimethylamine N-oxide → H2O + Menaquinone 8 + trimethylamine  (cytosol)
   Genes: EC2875150_RS17815 and EC2875150_RS17805 and EC2875150_RS17810
   MetaNetX MNXR26708

28. Trimethylamine N-oxide reductase menaquinol 8 (extracellular) irreversible, periplasmatic (TMAOR1epp)
   H+ [periplasm] + Menaquinol 8 [cytosol] + Trimethylamine N-oxide [periplasm] → H2O [periplasm] + Menaquinone 8 [cytosol] + trimethylamine [periplasm]

29. Trimethylamine N-oxide reductase demethylmenaquinol 8 (extracellular), periplasmatic (TMAOR2epp)
   2-Demethylmenaquinol 8 [cytosol] + H+ [periplasm] + Trimethylamine N-oxide [periplasm] ⇌ 2-Demethylmenaquinone 8 [cytosol] + H2O [periplasm] + trimethylamine [periplasm]

30. Hydrogenase (Demethylmenaquinone-8: 2 protons) (HYD3), EC 1.12.99.6
   2-Demethylmenaquinone 8 + Hydrogen → 2-Demethylmenaquinol 8  (cytosol)
   Genes: (EC2875150_RS06940 or EC2875150_RS17415) and (EC2875150_RS17410 or EC2875150_RS06955)
   MetaNetX MNXR69268

31. Dimethyl sulfoxide reductase (Demethylmenaquinol 8) (DMSOR2), EC 1.8.5.3
   2-Demethylmenaquinol 8 + Dimethyl sulfoxide → 2-Demethylmenaquinone 8 + Dimethyl sulfide + H2O  (cytosol)
   Genes: EC2875150_RS17815 and EC2875150_RS17805 and EC2875150_RS17810
   MetaNetX MNXR26772

32. NADH dehydrogenase (demethylmenaquinone-8 & 0 protons) (NADH9), EC 1.6.5.3
   2-Demethylmenaquinone 8 + H+ + NADH → 2-Demethylmenaquinol 8 + NAD+  (cytosol)
   Genes: WP_000211045.1 or EC2875150_RS16800
   MetaNetX MNXR26765

33. Dimethyl sulfoxide reductase (2-demethylmenaquinone), periplasmatic (DMSORdmqpp)
   2-Demethylmenaquinol 8 [cytosol] + Dimethyl sulfoxide [periplasm] → 2-Demethylmenaquinone 8 [cytosol] + Dimethyl sulfide [periplasm] + H2O [periplasm]

34. Trimethylamine N-oxide reductase (demethylmenaquinol 8) (TMAOR2), EC 1.6.6.9
   2-Demethylmenaquinol 8 + H+ + Trimethylamine N-oxide → 2-Demethylmenaquinone 8 + H2O + trimethylamine  (cytosol)
   Genes: EC2875150_RS17810 and EC2875150_RS17805 and EC2875150_RS17815
   MetaNetX MNXR26771

35. NADH dehydrogenase (ubiquinone-8 ) (NADH5), EC 1.6.5.3
   H+ + NADH + Ubiquinone-8 → NAD+ + Ubiquinol-8  (cytosol)
   Genes: EC2875150_RS16800 or WP_000211045.1
   MetaNetX MNXR83430

36. NADH dehydrogenase (ubiquinone-8 & 3.5 protons), periplasmatic (NADH6pp)
   4.5 H+ [cytosol] + NADH [cytosol] + Ubiquinone-8 [cytosol] → 3.5 H+ [periplasm] + NAD+ [cytosol] + Ubiquinol-8 [cytosol]

37. Nitrate reductase (Ubiquinol-8), periplasmatic (NO3R1pp)
   2 H+ [cytosol] + Nitrate [cytosol] + Ubiquinol-8 [cytosol] → H2O [cytosol] + 2 H+ [periplasm] + Nitrite [cytosol] + Ubiquinone-8 [cytosol]

38. Respiratory nitrate reductase, periplasmic (Ubiquinol), periplasmatic (NO3rPuqpp)
   Nitrate [periplasm] + Ubiquinol-8 [cytosol] → H2O [periplasm] + Nitrite [periplasm] + Ubiquinone-8 [cytosol]

39. sn-glycerol 3-phosphate:quinone oxidoreductase (SNG3PQOR)
   Glycerol 3-phosphate + Chinone ⇌ Dihydroxyacetone phosphate + Hydroquinone  (cytosol)
   Genes: WP_001401234.1

Genes: EC2875150_RS17815, EC2875150_RS17810, EC2875150_RS17805, EC2875150_RS17605, WP_000056006.1, EC2875150_RS18260, EC2875150_RS19800, WP_000796332.1, EC2875150_RS02720, WP_001287001.1, EC2875150_RS06940, EC2875150_RS17415, EC2875150_RS17410, EC2875150_RS06955, EC2875150_RS16800, WP_000211045.1, EC2875150_RS01950, WP_001401234.1